AGORA 1.03 Streptococcus thermophilus LMG 18311: Purine catabolism
Organism: Streptococcus thermophilus LMG 18311
12 reactions and 10 genes.

1. 5aizc decarboxylase (5AIZCDC)
   5-amino-1-(5-phospho-D-ribosyl)imidazole-4-carboxylate + H+ => 5-amino-1-(5-phospho-D-ribosyl)imidazole + CO2  (cytosol)
   Genes: 264199.4.peg.43 and 264199.4.peg.44

2. Adenosine Deaminase (ADA), EC 3.5.4.4
   Adenosine + H2O + H+ => Inosine + Ammonium  (cytosol)
   Genes: 264199.4.peg.758

3. Purine-Nucleoside Phosphorylase (Inosine) (PUNP5), EC 2.4.2.1, 2.4.2.15
   Inosine + phosphate <=> Hypoxanthine + alpha-D-Ribose 1-phosphate  (cytosol)
   Genes: 264199.4.peg.1091 and 264199.4.peg.1096

4. Purine-Nucleoside Phosphorylase (Deoxyinosine) (PUNP6), EC 2.4.2.1, 2.4.2.4
   Deoxyinosine + phosphate <=> 2-Deoxy-D-ribose 1-phosphate + Hypoxanthine  (cytosol)
   Genes: 264199.4.peg.1091 and 264199.4.peg.1096

5. Purine-Nucleoside Phosphorylase (Deoxyadenosine) (PUNP2), EC 2.4.2.1
   2-deoxyadenosine + phosphate <=> 2-Deoxy-D-ribose 1-phosphate + Adenine  (cytosol)
   Genes: 264199.4.peg.1091 and 264199.4.peg.1096

6. Purine-Nucleoside Phosphorylase (Deoxyguanosine) (PUNP4), EC 2.4.2.1, 2.4.2.4
   Deoxyguanosine + phosphate <=> 2-Deoxy-D-ribose 1-phosphate + Guanine  (cytosol)
   Genes: 264199.4.peg.1091 and 264199.4.peg.1096

7. Purine-Nucleoside Phosphorylase (Guanosine) (PUNP3), EC 2.4.2.1, 2.4.2.15
   Guanosine + phosphate <=> Guanine + alpha-D-Ribose 1-phosphate  (cytosol)
   Genes: 264199.4.peg.1091 and 264199.4.peg.1096

8. R06605 (unclear reaction, KEGG) (ALLTNRS)
   5-Hydroxy-2-oxo-4-ureido-2,5-dihydro-1H-imidazole-5-carboxylate + H+ => (R)-Allantoin + CO2  (cytosol)

9. 2-oxo-4-hydroxy-4-carboxy-5-ureidoimidazoline decarboxylase (ALLTNS)
   5-Hydroxy-2-oxo-4-ureido-2,5-dihydro-1H-imidazole-5-carboxylate + H+ => Allantoin + CO2  (cytosol)

10. RE3352C
   5-Hydroxyisourate + H2O <=> Allantoin + CO2  (cytosol)

11. 5-Nucleotidase (IMP) (NTD11), EC 3.1.3.5, 3.1.3.99
   H2O + IMP => Inosine + phosphate  (cytosol)
   Genes: 264199.4.peg.972 and 264199.4.peg.973

12. xanthine phosphoribosyltransferase (XPPT), EC 2.4.2.22, 2.4.2.8
   5-Phospho-alpha-D-ribose 1-diphosphate + Xanthine => Diphosphate + Xanthosine 5-phosphate  (cytosol)
   Genes: 264199.4.peg.12 or (264199.4.peg.1325 and 264199.4.peg.1326)

Genes: 264199.4.peg.43, 264199.4.peg.44, 264199.4.peg.758, 264199.4.peg.972, 264199.4.peg.973, 264199.4.peg.1091, 264199.4.peg.1096, 264199.4.peg.12, 264199.4.peg.1325, 264199.4.peg.1326